One subsystem of 342451.11 (emmamglass/PATHGENN), a genome-scale metabolic model of Staphylococcus saprophyticus subsp. saprophyticus ATCC 15305 = NCTC 7292: 6 reactions and 1 gene.
The model file names no subsystems; reactions are grouped by the subsystem or pathway that their identifiers have in BiGG, VMH, KEGG or MetaCyc, so a group may be only a fragment of its pathway.
Gene identifiers with a prefix, such as ssp:SSP0819, appear to be sequence matches in KEGG and can belong to other species.

- 2-(2'-Methylthio)ethylmalate <=> 3-(2'-Methylthio)ethylmalate in the cytosol. 2-(2'-methylthio)ethylmalate hydroxymutase (EC 5.4.4.-), encoded by ssp:SSP0819.
- 2-(7'-Methylthio)heptylmalate <=> 3-(7'-Methylthio)heptylmalate in the cytosol. 2-(3'-methylthio)heptylmalate hydroxymutase (EC 5.4.4.-), encoded by ssp:SSP0819.
- 2-(4'-Methylthio)butylmalate <=> 3-(4'-Methylthio)butylmalate in the cytosol. 2-(3'-methylthio)butylmalate hydroxymutase (EC 5.4.4.-), encoded by ssp:SSP0819.
- 2-(5'-Methylthio)pentylmalate <=> 3-(5'-Methylthio)pentylmalate in the cytosol. 2-(3'-methylthio)pentylmalate hydroxymutase (EC 5.4.4.-), encoded by ssp:SSP0819.
- 2-(6'-Methylthio)hexylmalate <=> 3-(6'-Methylthio)hexylmalate in the cytosol. 2-(3'-methylthio)hexylmalate hydroxymutase (EC 5.4.4.-), encoded by ssp:SSP0819.
- 2-(3'-Methylthio)propylmalate <=> 3-(3'-Methylthio)propylmalate in the cytosol. 2-(3'-methylthio)propylmalate hydroxymutase (EC 5.4.4.-), encoded by ssp:SSP0819.

Subsystem: Glucosinolate biosynthesis